blankName (kaist-sbml/BtaSBML2964): Arginine and proline metabolism
Organism: Homo sapiens
100 reactions and 60 genes.

1. Carbamoyl-phosphate:L-ornithine carbamoyltransferase, EC 2.1.3.3
   citrulline + H+ + Pi ⇌ carbamoyl-phosphate + ornithine  (mitochondria)
   Genes: OTC
   Evidence: PMID 12788037, 893420
   Rhea 19516, 19513; KEGG R01398; MetaNetX MNXR102137

2. L-Ornithine:2-oxo-acid aminotransferase, EC 2.6.1.13
   AKG + ornithine ⇌ glutamate + L-glutamate 5-semialdehyde  (mitochondria)
   Genes: OAT
   Evidence: PMID 11465067, 3816496, 6819292
   KEGG R00667; MetaNetX MNXR102220

3. L-glutamate gamma-semialdehyde:NAD+ oxidoreductase, EC 1.5.1.12
   glutamate + 2 H+ + NADH ⇌ H2O + L-glutamate 5-semialdehyde + NAD+  (mitochondria)
   Genes: ALDH4A1
   Evidence: PMID 1286669, 2211729
   Rhea 30238, 30235; KEGG R00245; MetaNetX MNXR103352

4. MAR03820, EC 1.5.1.12
   1-pyrroline-5-carboxylate + H+ + H2O ⇌ L-glutamate 5-semialdehyde  (mitochondria)
   Genes: ALDH4A1
   Evidence: PMID 1286669, 2211729, 8621661
   KEGG R03314; MetaNetX MNXR99897

5. ATP:L-glutamate 5-phosphotransferase, EC 2.7.2.11
   ATP + glutamate → ADP + glutamyl-5-phosphate  (mitochondria)
   Genes: ALDH18A1
   Evidence: PMID 10736367, 8761662
   KEGG R00239; MetaNetX MNXR100277

6. L-glutamate-5-semialdehyde:NADP+ 5-oxidoreductase (phosphorylating), EC 1.2.1.41
   glutamyl-5-phosphate + H+ + NADPH → L-glutamate 5-semialdehyde + NADP+ + Pi  (mitochondria)
   Genes: ALDH18A1
   Evidence: PMID 10736367, 8761662
   KEGG R03313; MetaNetX MNXR99896

7. acetyl-CoA:L-glutamate N-acetyltransferase
   acetyl-CoA + glutamate → CoA + H+ + N-acetyl-L-glutamate  (mitochondria)
   Genes: NAGS
   Rhea 24293, 24292; KEGG R00259; MetaNetX MNXR95259

8. L-Arginine amidinohydrolase, EC 3.5.3.1
   arginine + H2O → ornithine + urea  (cytosol)
   Genes: ARG2 or ARG1
   Evidence: PMID 12055339, 3583682, 743206, 9144563
   KEGG R00551; MetaNetX MNXR95945

9. L-ornithine carboxy-lyase (putrescine-forming), EC 4.1.1.17
   H+ + ornithine → CO2 + putrescine  (cytosol)
   Genes: ODC1
   Evidence: PMID 10623504, 15670771, 6853503, 8608396
   Rhea 22965, 22964; KEGG R00670; MetaNetX MNXR102209

10. S-adenosylmethioninamine:putrescine 3-aminopropyltransferase, EC 2.5.1.16
   putrescine + S-adenosylmethioninamine → 5-methylthioadenosine + H+ + spermidine  (cytosol)
   Genes: SRM
   Evidence: PMID 2730590, 3109311
   Rhea 12722, 12721; KEGG R01920; MetaNetX MNXR95860

11. S-methyl-5'-thioadenosine:phosphate S-methyl-5-thio-alpha-D-ribosyl-transferase, EC 2.4.2.28
   5-methylthioadenosine + Pi → adenine + methylthioribose-1p  (cytosol)
   Genes: MTAP
   Evidence: PMID 1903946, 415762, 5378381, 7732755
   Rhea 11853, 11852; KEGG R01402; MetaNetX MNXR101745

12. S-adenosylmethioninamine:spermidine 3-aminopropyltransferase, EC 2.5.1.16, 2.5.1.22
   S-adenosylmethioninamine + spermidine → 5-methylthioadenosine + H+ + spermine  (cytosol)
   Genes: SMS or SRM
   Evidence: PMID 2730590, 3109311
   KEGG R02869; MetaNetX MNXR96042

13. MAR06929, EC 2.3.1.57
   CoA + H+ + N1-acetylspermine ⇌ acetyl-CoA + spermine  (cytosol)
   Genes: SAT1 or SAT2
   Evidence: PMID 10978316
   MetaNetX MNXR97455

14. MAR06938, EC 2.3.1.57
   CoA + H+ + N1-acetylspermidine ⇌ acetyl-CoA + spermidine  (cytosol)
   Genes: SAT1 or SAT2
   Evidence: PMID 10978316
   MetaNetX MNXR104491

15. MAR06940
   CoA + H+ + N8-acetylspermidine ⇌ acetyl-CoA + spermidine  (cytosol)
   MetaNetX MNXR104492

16. MAR06956
   CoA + H+ + N1,N12-diacetylspermine ⇌ acetyl-CoA + N1-acetylspermine  (cytosol)
   MetaNetX MNXR103503

17. MAR06960
   CoA + H+ + N1,N8-diacetylspermidine ⇌ acetyl-CoA + N1-acetylspermidine  (cytosol)
   MetaNetX MNXR103502

18. acetyl-CoA:putrescine N-acetyltransferase, EC 2.3.1.57
   acetyl-CoA + putrescine → CoA + H+ + N-acetylputrescine  (cytosol)
   Genes: SAT1 or SAT2
   Rhea 25182, 25181; KEGG R01154; MetaNetX MNXR103335

19. N-Acetylputrescine:oxygen oxidoreductase(deaminating)(flavin-containing), EC 1.4.3.4
   H2O + N-acetylputrescine + O2 → H+ + H2O2 + N4-acetylaminobutanal + NH3  (cytosol)
   Genes: AOC1 or MAOB or AOC3 or AOC2 or MAOA
   KEGG R04025; MetaNetX MNXR95900

20. N4-Acetylaminobutanal:NAD+ oxidoreductase, EC 1.2.1.3
   H2O + N4-acetylaminobutanal + NAD+ → 4-acetamidobutanoate + 2 H+ + NADH  (cytosol)
   Genes: ALDH3A2 or ALDH2 or ALDH1B1 or ALDH9A1 or ALDH7A1
   KEGG R05050; MetaNetX MNXR101805

21. N1-acetylspermidine:oxygen oxidoreductase (3-acetamidopropanal-forming), EC 1.5.3.13, 1.5.3.16
   H2O + N1-acetylspermidine + O2 → acetamidopropanal + H2O2 + putrescine  (cytosol)
   Genes: SMOX or PAOX
   Evidence: PMID 11454677, 9359869, 11454677, 9359869, 9359869, 11454677, 11454677, 9359869, 9359869, 11454677, 11454677, 9359869, 11454677, 9359869, 11454677, 9359869, 9359869, 11454677, 11454677, 9359869
   KEGG R09074; MetaNetX MNXR103519

22. Putrescine:oxygen oxidoreductase (deaminating), EC 1.4.3.22
   H2O + O2 + putrescine → 4-aminobutanal + H+ + H2O2 + NH3  (cytosol)
   Genes: AOC1 or AOC2
   KEGG R01151; MetaNetX MNXR103334

23. N1-acetylspermine:oxygen oxidoreductase (3-acetamidopropanal-forming), EC 1.5.3.13, 1.5.3.16
   H2O + N1-acetylspermine + O2 → acetamidopropanal + H2O2 + spermidine  (cytosol)
   Genes: SMOX or PAOX
   Evidence: PMID 11454677, 9359869, 9359869, 11454677, 11454677, 9359869, 11454677, 9359869, 11454677, 9359869, 11454677, 9359869, 9359869, 11454677, 11454677, 9359869, 9359869, 11454677, 11454677, 9359869
   KEGG R03899; MetaNetX MNXR103521

24. MAR06941, EC 1.4.3.6, 1.4.3.21, 1.4.3.22
   H2O + O2 + spermidine → H+ + H2O2 + NH3 + spermidine monoaldehyde 1  (cytosol)
   Genes: AOC1 or AOC3 or AOC2
   Evidence: PMID 10047787, 7040832
   MetaNetX MNXR103473

25. MAR06947, EC 1.4.3.6, 1.4.3.21, 1.4.3.22
   H2O + O2 + spermidine monoaldehyde 1 → H+ + H2O2 + NH3 + spermidine dialdehyde  (cytosol)
   Genes: AOC1 or AOC3 or AOC2
   Evidence: PMID 7040832, 10047787
   MetaNetX MNXR103885

26. MAR06953, EC 1.2.1.-
   H2O + NAD+ + spermidine monoaldehyde 1 → 2 H+ + NADH + putreanine  (cytosol)
   Genes: FAR2 or ALDH8A1 or FAR1
   Evidence: PMID 7040832, 10047787
   MetaNetX MNXR103653

27. MAR06944, EC 1.4.3.6, 1.4.3.21, 1.4.3.22
   H2O + O2 + spermidine → H+ + H2O2 + NH3 + spermidine monoaldehyde 2  (cytosol)
   Genes: AOC1 or AOC3 or AOC2
   Evidence: PMID 7040832, 10047787
   MetaNetX MNXR103468

28. MAR06950, EC 1.4.3.6, 1.4.3.21, 1.4.3.22
   H2O + O2 + spermidine monoaldehyde 2 → H+ + H2O2 + NH3 + spermidine dialdehyde  (cytosol)
   Genes: AOC1 or AOC3 or AOC2
   Evidence: PMID 10047787, 7040832
   MetaNetX MNXR103469

29. MAR06954, EC 1.2.1.-
   H2O + NAD+ + spermidine monoaldehyde 2 → 2 H+ + isoputreanine + NADH  (cytosol)
   Genes: FAR2 or ALDH8A1 or FAR1
   Evidence: PMID 7040832, 10047787
   MetaNetX MNXR103654

30. spermidine:NAD+ oxidoreductase, EC 2.5.1.46
   dehydrospermidine + H+ + NADH ⇌ NAD+ + spermidine  (cytosol)
   Genes: DHPS
   Evidence: PMID 9188485, 9188485, 9188485, 9188485
   Rhea 19908, 19905; KEGG R07477; MetaNetX MNXR103562

31. MAR06967, EC 2.5.1.46
   1,3-diaminopropane + deoxyhypusine ⇌ lysine + spermidine  (cytosol)
   Genes: DHPS
   Evidence: PMID 9188485, 9188485, 9188485, 9188485
   MetaNetX MNXR103564

32. MAR06931, EC 1.4.3.6, 1.4.3.21, 1.4.3.22
   H2O + O2 + spermine → H+ + H2O2 + NH3 + spermine monoaldehyde  (cytosol)
   Genes: AOC1 or AOC3 or AOC2
   Evidence: PMID 7040832, 10047787
   MetaNetX MNXR103467

33. MAR06934, EC 1.4.3.6, 1.4.3.21, 1.4.3.22
   H2O + O2 + spermine monoaldehyde → H+ + H2O2 + NH3 + spermine dialdehyde  (cytosol)
   Genes: AOC1 or AOC3 or AOC2
   Evidence: PMID 10047787, 7040832
   MetaNetX MNXR103472

34. MAR06973, EC 1.2.1.-
   2 H+ + NADH + spermic acid 1 ⇌ H2O + NAD+ + spermine monoaldehyde  (cytosol)
   Genes: FAR2 or ALDH8A1 or FAR1
   Evidence: PMID 10047787, 7040832
   MetaNetX MNXR103655

35. N2-Acetyl-L-ornithine amidohydrolase, EC 3.5.1.14
   H2O + N-acetylornithine ⇌ acetate + ornithine  (cytosol)
   Genes: ABHD14A-ACY1 or ACY1
   KEGG R00669; MetaNetX MNXR95377

36. L-Arginine iminohydrolase, EC 3.5.3.6
   arginine + H2O → citrulline + H+ + NH3  (cytosol)
   KEGG R00552

37. carbonate hydro-lyase (carbon-dioxide-forming), EC 4.2.1.1
   CO2 + H2O → H+ + HCO3-  (mitochondria)
   Genes: CA5B or CA5A
   Rhea 10750, 10748; KEGG R10092; MetaNetX MNXR100482

38. S-adenosyl-L-methionine carboxy-lyase [S-adenosyl 3-(methylsulfanyl)propylamine-forming], EC 4.1.1.50
   H+ + SAM → CO2 + S-adenosylmethioninamine  (cytosol)
   Genes: AMD1
   Evidence: PMID 1764068
   Rhea 15982, 15981; KEGG R00178; MetaNetX MNXR95455

39. L-arginine,NADPH:oxygen oxidoreductase (N-(omega)-hydroxyarginine-forming), EC 1.14.13.39
   arginine + H+ + NADPH + O2 ⇌ H2O + N-(omega)-hydroxyarginine + NADP+  (cytosol)
   Genes: NOS2 or NOS1 or NOS3
   Evidence: PMID 11125020, 7515853
   KEGG R00558; MetaNetX MNXR102006, MNXR106582

40. N-(omega)-Hydroxyarginine,NADPH:oxygen oxidoreductase (nitric-oxide-forming), EC 1.14.13.39
   2 N-(omega)-hydroxyarginine + NADPH + 2 O2 → 2 citrulline + H+ + 2 H2O + NADP+ + 2 NO  (cytosol)
   Genes: NOS2 or NOS1 or NOS3
   KEGG R00111; MetaNetX MNXR102007, MNXR106395

41. L-arginine carboxy-lyase (agmatine-forming), EC 4.1.1.19
   arginine + H+ → agmatine + CO2  (mitochondria)
   Genes: AZIN2
   Evidence: PMID 10800966, 14738999
   KEGG R00566; MetaNetX MNXR95940

42. Agmatine amidinohydrolase, EC 3.5.3.11
   agmatine + H2O → putrescine + urea  (mitochondria)
   Genes: AGMAT
   Evidence: PMID 11804860, 14648699
   Rhea 13930, 13929; KEGG R01157; MetaNetX MNXR95554

43. L-ornithine carboxy-lyase (putrescine-forming), EC 4.1.1.17
   H+ + ornithine → CO2 + putrescine  (extracellular)
   Genes: ODC1
   Evidence: PMID 10623504, 15670771, 6853503, 8608396
   Rhea 22965, 22964; KEGG R00670; MetaNetX MNXR102209

44. Putrescine:oxygen oxidoreductase (deaminating), EC 1.4.3.10, 1.4.3.6
   H2O + O2 + putrescine → 4-aminobutanal + H+ + H2O2 + NH3  (extracellular)
   Genes: AOC1 or AOC3 or AOC2
   Evidence: PMID 12072962, 15795708, 17006978, 6403048
   KEGG R01151; MetaNetX MNXR103334

45. S-Adenosyl-L-methionine:guanidinoacetate N-methyltransferase, EC 2.1.1.2
   creatine + H+ + SAH ⇌ guanidinoacetate + SAM  (cytosol)
   Genes: GAMT
   Evidence: PMID 11165387, 12969151, 13192118, 15465786, 8547310
   KEGG R01883; MetaNetX MNXR107215, MNXR99917

46. MAR06932, EC 1.4.3.6, 1.4.3.21, 1.4.3.22
   H2O + O2 + spermine → H+ + H2O2 + NH3 + spermine monoaldehyde  (extracellular)
   Genes: AOC1 or AOC3 or AOC2
   Evidence: PMID 7040832, 10047787
   MetaNetX MNXR103467

47. MAR06935, EC 1.4.3.6, 1.4.3.21, 1.4.3.22
   H2O + O2 + spermine monoaldehyde → H+ + H2O2 + NH3 + spermine dialdehyde  (extracellular)
   Genes: AOC1 or AOC3 or AOC2
   Evidence: PMID 10047787, 7040832
   MetaNetX MNXR103472

48. MAR06942, EC 1.4.3.6, 1.4.3.21, 1.4.3.22
   H2O + O2 + spermidine → H+ + H2O2 + NH3 + spermidine monoaldehyde 1  (extracellular)
   Genes: AOC1 or AOC3 or AOC2
   Evidence: PMID 10047787, 7040832
   MetaNetX MNXR103473

49. MAR06948, EC 1.4.3.6, 1.4.3.21, 1.4.3.22
   H2O + O2 + spermidine monoaldehyde 1 → H+ + H2O2 + NH3 + spermidine dialdehyde  (extracellular)
   Genes: AOC1 or AOC3 or AOC2
   Evidence: PMID 7040832, 10047787
   MetaNetX MNXR103885

50. MAR06945, EC 1.4.3.6, 1.4.3.21, 1.4.3.22
   H2O + O2 + spermidine → H+ + H2O2 + NH3 + spermidine monoaldehyde 2  (extracellular)
   Genes: AOC1 or AOC3 or AOC2
   Evidence: PMID 7040832, 10047787
   MetaNetX MNXR103468

51. MAR06951, EC 1.4.3.6, 1.4.3.21, 1.4.3.22
   H2O + O2 + spermidine monoaldehyde 2 → H+ + H2O2 + NH3 + spermidine dialdehyde  (extracellular)
   Genes: AOC1 or AOC3 or AOC2
   Evidence: PMID 10047787, 7040832
   MetaNetX MNXR103469

52. MAR06955, EC 2.6.1.82
   1-pyrroline + H2O ⇌ 4-aminobutanal  (mitochondria)
   Evidence: PMID 7040832, 10047787
   Rhea 22591, 22588; KEGG R07408; MetaNetX MNXR103470

53. 4-Aminobutyraldehyde:NAD+ oxidoreductase, EC 1.2.1.3
   4-aminobutanal + H2O + NADP+ → 4-aminobutyrate + 2 H+ + NADPH  (mitochondria)
   Genes: ALDH3A2 or ALDH2 or ALDH1B1 or ALDH9A1 or ALDH7A1
   Evidence: PMID 10467734, 11790142, 4817964, 8155713, 8645224, 8786138
   KEGG R01986; MetaNetX MNXR94991

54. MAR06957
   CoA + H+ + N1,N12-diacetylspermine ⇌ acetyl-CoA + N1-acetylspermine  (peroxisome)

55. MAR06930, EC 2.3.1.57
   CoA + H+ + N1-acetylspermine ⇌ acetyl-CoA + spermine  (peroxisome)
   Genes: SAT1 or SAT2
   Evidence: PMID 10978316
   MetaNetX MNXR97455

56. MAR06939, EC 2.3.1.57
   CoA + H+ + N1-acetylspermidine ⇌ acetyl-CoA + spermidine  (peroxisome)
   Genes: SAT1 or SAT2
   Evidence: PMID 10978316

57. MAR06943, EC 1.4.3.6, 1.4.3.21, 1.4.3.22
   H2O + O2 + spermidine → H+ + H2O2 + NH3 + spermidine monoaldehyde 1  (peroxisome)
   Genes: AOC1 or AOC3 or AOC2
   Evidence: PMID 10047787, 7040832
   MetaNetX MNXR103473

58. MAR06949, EC 1.4.3.6, 1.4.3.21, 1.4.3.22
   H2O + O2 + spermidine monoaldehyde 1 → H+ + H2O2 + NH3 + spermidine dialdehyde  (peroxisome)
   Genes: AOC1 or AOC3 or AOC2
   Evidence: PMID 7040832, 10047787
   MetaNetX MNXR103885

59. MAR06946, EC 1.4.3.6, 1.4.3.21, 1.4.3.22
   H2O + O2 + spermidine → H+ + H2O2 + NH3 + spermidine monoaldehyde 2  (peroxisome)
   Genes: AOC1 or AOC3 or AOC2
   Evidence: PMID 7040832, 10047787
   MetaNetX MNXR103468

60. MAR06952, EC 1.4.3.6, 1.4.3.21, 1.4.3.22
   H2O + O2 + spermidine monoaldehyde 2 → H+ + H2O2 + NH3 + spermidine dialdehyde  (peroxisome)
   Genes: AOC1 or AOC3 or AOC2
   Evidence: PMID 10047787, 7040832
   MetaNetX MNXR103469

61. MAR06933, EC 1.4.3.6, 1.4.3.21, 1.4.3.22
   H2O + O2 + spermine → H+ + H2O2 + NH3 + spermine monoaldehyde  (peroxisome)
   Genes: AOC1 or AOC3 or AOC2
   Evidence: PMID 7040832, 10047787
   MetaNetX MNXR103467

62. MAR06936, EC 1.4.3.6, 1.4.3.21, 1.4.3.22
   H2O + O2 + spermine monoaldehyde → H+ + H2O2 + NH3 + spermine dialdehyde  (peroxisome)
   Genes: AOC1 or AOC3 or AOC2
   Evidence: PMID 10047787, 7040832
   MetaNetX MNXR103472

63. N1-acetylspermine:oxygen oxidoreductase (3-acetamidopropanal-forming), EC 1.5.3.13, 1.5.3.16
   H2O + N1-acetylspermine + O2 → acetamidopropanal + H2O2 + spermidine  (peroxisome)
   Genes: SMOX or PAOX
   Evidence: PMID 11454677, 9359869, 9359869, 11454677, 11454677, 9359869, 11454677, 9359869, 11454677, 9359869, 11454677, 9359869, 9359869, 11454677, 11454677, 9359869, 9359869, 11454677, 11454677, 9359869
   KEGG R03899; MetaNetX MNXR103521

64. MAR06963, EC 1.5.3.13, 1.5.3.16
   H2O + N1,N12-diacetylspermine + O2 → acetamidopropanal + H2O2 + N1-acetylspermidine  (cytosol)
   Genes: SMOX or PAOX
   Evidence: PMID 11454677, 9359869, 9359869, 9359869, 11454677, 9359869, 11454677, 11454677, 9359869, 9359869, 11454677, 9359869, 11454677, 11454677, 9359869, 11454677, 9359869, 11454677, 9359869, 11454677
   MetaNetX MNXR103520

65. MAR06964, EC 1.5.3.13, 1.5.3.16
   H2O + N1,N12-diacetylspermine + O2 → acetamidopropanal + H2O2 + N1-acetylspermidine  (peroxisome)
   Genes: SMOX or PAOX
   Evidence: PMID 11454677, 9359869, 9359869, 9359869, 11454677, 9359869, 11454677, 11454677, 9359869, 9359869, 11454677, 9359869, 11454677, 11454677, 9359869, 11454677, 9359869, 11454677, 9359869, 11454677
   MetaNetX MNXR103520

66. N1-acetylspermidine:oxygen oxidoreductase (3-acetamidopropanal-forming), EC 1.5.3.13, 1.5.3.16
   H2O + N1-acetylspermidine + O2 → acetamidopropanal + H2O2 + putrescine  (peroxisome)
   Genes: SMOX or PAOX
   Evidence: PMID 11454677, 9359869, 11454677, 9359869, 9359869, 11454677, 11454677, 9359869, 9359869, 11454677, 11454677, 9359869, 11454677, 9359869, 11454677, 9359869, 9359869, 11454677, 11454677, 9359869
   KEGG R09074; MetaNetX MNXR103519

67. MAR06966, EC 2.5.1.46
   1,3-diaminopropane + 1-pyrroline ⇌ dehydrospermidine  (cytosol)
   Genes: DHPS
   Evidence: PMID 9188485, 9188485, 9188485, 9188485
   MetaNetX MNXR103563

68. L-Arginine amidinohydrolase, EC 3.5.3.1
   arginine + H2O → ornithine + urea  (mitochondria)
   Genes: ARG2 or ARG1
   KEGG R00551; MetaNetX MNXR95945

69. MAR08427, EC 2.7.3.2
   ADP + creatine-phosphate + H+ ⇌ ATP + creatine  (mitochondria)
   Genes: CKM or CKMT2 or CKB or CKMT1A or CKMT1B
   MetaNetX MNXR96757

70. MAR08431
   creatine-phosphate → creatinine + Pi  (cytosol)
   MetaNetX MNXR96917

71. MAR08432, EC 1.5.8.3
   FAD + sarcosine + THF → 5,10-methylene-THF + FADH2 + glycine  (mitochondria)
   Genes: SARDH
   MetaNetX MNXR104274

72. D-Proline:oxygen oxidoreductase, EC 1.4.3.3
   D-proline + O2 → 1-pyrroline-2-carboxylate + H+ + H2O2  (cytosol)
   Genes: DAO
   KEGG R02894; MetaNetX MNXR97783

73. 2, 3-Diketo-5-Methylthio-1-Phosphopentane Degradation Reaction
   2,3-diketo-5-methylthiopentyl-1-phosphate + H2O + O2 → 4-methylthio-2-oxobutanoic acid + formate + 2 H+ + Pi  (cytosol)
   Evidence: PMID 2543672
   MetaNetX MNXR97497

74. MAR08607
   4-methylthio-2-oxobutanoic acid + glutamine + 2 H+ → glutamate + methionine  (cytosol)
   MetaNetX MNXR105128

75. D-Proline Oxidase, Perixosomal, EC 1.4.3.3
   O2 + D-proline → H+ + H2O2 + 1-pyrroline-2-carboxylate  (peroxisome)
   Genes: DAO
   Evidence: PMID 16141519
   MetaNetX MNXR97780

76. N4-Acetylaminobutanal:NAD+ Oxidoreductase, Mitochondrial, EC 1.5.1.12
   H2O + NAD+ + N4-acetylaminobutanal → 2 H+ + NADH + 4-acetamidobutanoate  (mitochondria)
   Genes: ALDH2 or ALDH1B1 or ALDH4A1
   MetaNetX MNXR101805

77. L-Proline, 2-Oxoglutarate:Oxygen Oxidoreductase (4-Hydroxylating), Endoplasmatic Reticulum, EC 1.14.11.2
   O2 + AKG + proline → CO2 + succinate + trans-4-hydroxy-L-proline  (endoplasmic reticulum)
   Genes: (P4HA1 and P4HB) or (P4HA2 and P4HB)
   Evidence: PMID 12714038, 2543975, 3034602
   MetaNetX MNXR103186

78. L-Arginine, NADPH:Oxygen Oxidoreductase (Nitric-Oxide-Forming), EC 1.14.13.39
   arginine + 2 NADPH + 2 O2 → citrulline + 2 H2O + 2 NADP+ + NO  (cytosol)
   Genes: NOS2 or NOS1 or NOS3
   Evidence: PMID 11125020, 7515853

79. L-Erythro-4-Hydroxyglutamate:2-Oxoglutarate Aminotransferase, EC 2.6.1.1
   AKG + L-erythro-4-hydroxyglutamate → glutamate + 4-hydroxy-2-oxoglutarate  (cytosol)
   Genes: GOT1
   Evidence: PMID 13948827
   MetaNetX MNXR97908

80. MAR03819, EC 1.5.1.12
   1-pyrroline-5-carboxylate + H+ + H2O ⇌ L-glutamate 5-semialdehyde  (cytosol)
   Genes: ALDH4A1
   KEGG R03314; MetaNetX MNXR99897

81. L-Proline:NADP+ 5-oxidoreductase, EC 1.5.1.2
   1-pyrroline-5-carboxylate + 2 H+ + NADPH → NADP+ + proline  (cytosol)
   Genes: PYCR3 or PYCR2 or PYCR1 or LEFTY1
   Evidence: PMID 12514185, 2722838, 3768405, 6250440
   KEGG R01251; MetaNetX MNXR102302

82. L-Proline,2-oxoglutarate:oxygen oxidoreductase (4-hydroxylating), EC 1.14.11.2
   AKG + O2 + proline → CO2 + succinate + trans-4-hydroxy-L-proline  (cytosol)
   Genes: P4HA2 or P4HA1 or P4HA3
   KEGG R01252; MetaNetX MNXR103186

83. trans-4-Hydroxy-L-proline:NAD+ 5-oxidoreductase, EC 1.5.1.2
   NAD+ + trans-4-hydroxy-L-proline → 2 H+ + L-1-pyrroline-3-hydroxy-5-carboxylate + NADH  (cytosol)
   Genes: PYCR3 or PYCR2 or PYCR1 or LEFTY1
   Evidence: PMID 12514185, 3768405, 6250440, 675382
   KEGG R03291; MetaNetX MNXR100698

84. trans-4-Hydroxy-L-proline:NADP+ 5-oxidoreductase, EC 1.5.1.2
   NADP+ + trans-4-hydroxy-L-proline → 2 H+ + L-1-pyrroline-3-hydroxy-5-carboxylate + NADPH  (cytosol)
   Genes: PYCR3 or PYCR2 or PYCR1 or LEFTY1
   Evidence: PMID 12514185, 3768405, 6250440, 675382
   KEGG R03293; MetaNetX MNXR100699

85. L-proline:(acceptor) oxidoreductase, EC 1.5.99.8
   FAD + proline → 1-pyrroline-5-carboxylate + FADH2 + H+  (cytosol)
   Genes: PRODH2
   KEGG R10507; MetaNetX MNXR103187

86. L-Proline:NAD+ 5-oxidoreductase, EC 1.5.1.2
   1-pyrroline-5-carboxylate + 2 H+ + NADH → NAD+ + proline  (cytosol)
   Genes: PYCR3 or PYCR2 or PYCR1 or LEFTY1
   Evidence: PMID 12376638, 12514185, 16730026, 3768405, 6250440, 9003320
   KEGG R01248; MetaNetX MNXR102303

87. L-Proline:NAD+ 5-oxidoreductase, EC 1.5.1.2
   1-pyrroline-5-carboxylate + 2 H+ + NADH → NAD+ + proline  (mitochondria)
   Genes: PYCR3 or PYCR2 or PYCR1 or LEFTY1
   KEGG R01248; MetaNetX MNXR102303

88. MAR03838, EC 1.5.99.8
   1-pyrroline-5-carboxylate + H+ + ubiquinol ⇌ proline + ubiquinone  (mitochondria)
   Genes: PRODH or PRODH2
   Evidence: PMID 18506409

89. L-Proline,2-oxoglutarate:oxygen oxidoreductase (4-hydroxylating), EC 1.14.11.2
   AKG + O2 + proline → CO2 + succinate + trans-4-hydroxy-L-proline  (mitochondria)
   Genes: P4HA2 or P4HA1 or P4HA3
   KEGG R01252; MetaNetX MNXR103186

90. trans-4-Hydroxy-L-proline:NAD+ 5-oxidoreductase, EC 1.5.1.2
   NAD+ + trans-4-hydroxy-L-proline → 2 H+ + L-1-pyrroline-3-hydroxy-5-carboxylate + NADH  (mitochondria)
   Genes: PYCR3 or PYCR2 or PYCR1 or LEFTY1
   Evidence: PMID 12514185, 3768405, 6250440, 675382
   KEGG R03291; MetaNetX MNXR100698

91. L-1-pyrroline-3-hydroxy-5-carboxylate:NAD+ oxidoreductase, EC 1.5.1.12
   2 H2O + L-1-pyrroline-3-hydroxy-5-carboxylate + NAD+ → H+ + L-erythro-4-hydroxyglutamate + NADH  (mitochondria)
   Genes: ALDH4A1
   Evidence: PMID 1286669, 15535970, 2211729
   KEGG R04444; MetaNetX MNXR102616

92. L-erythro-4-hydroxyglutamate:2-oxoglutarate aminotransferase, EC 2.6.1.1, 2.6.1.23
   AKG + L-erythro-4-hydroxyglutamate → 4-hydroxy-2-oxoglutarate + glutamate  (mitochondria)
   Genes: GOT1 or GOT2
   KEGG R05052; MetaNetX MNXR109292

93. 4-hydroxy-2-oxoglutarate glyoxylate-lyase (pyruvate-forming), EC 4.1.3.16
   4-hydroxy-2-oxoglutarate → glyoxalate + pyruvate  (mitochondria)
   Genes: HOGA1
   KEGG R00470; MetaNetX MNXR97219

94. L-erythro-4-Hydroxyglutamate:NAD+ oxidoreductase, EC 1.5.1.12
   2 H+ + L-erythro-4-hydroxyglutamate + NADH ⇌ H2O + L-4-hydroxyglutamate semialdehyde + NAD+  (mitochondria)
   Genes: ALDH4A1
   KEGG R05051; MetaNetX MNXR95015

95. MAR08096, EC 1.5.1.12
   H+ + H2O + L-1-pyrroline-3-hydroxy-5-carboxylate ⇌ L-4-hydroxyglutamate semialdehyde  (mitochondria)
   Genes: ALDH4A1
   KEGG R04443; MetaNetX MNXR102617

96. D-aspartate:2-oxoglutarate aminotransferase, EC 2.6.1.21
   L-erythro-4-hydroxyglutamate + OAA → 4-hydroxy-2-oxoglutarate + aspartate  (mitochondria)
   Genes: GOT2
   KEGG R05053; MetaNetX MNXR109293, MNXR97910

97. L-1-pyrroline-3-hydroxy-5-carboxylate:NADP+ oxidoreductase, EC 1.5.1.12
   2 H2O + L-1-pyrroline-3-hydroxy-5-carboxylate + NADP+ → H+ + L-erythro-4-hydroxyglutamate + NADPH  (mitochondria)
   Genes: ALDH4A1
   Evidence: PMID 1286669, 2211729
   KEGG R04445; MetaNetX MNXR105368

98. trans-4-Hydroxy-L-proline:NADP+ 5-oxidoreductase, EC 1.5.1.2
   NADP+ + trans-4-hydroxy-L-proline → 2 H+ + L-1-pyrroline-3-hydroxy-5-carboxylate + NADPH  (mitochondria)
   Genes: PYCR3 or PYCR2 or PYCR1 or LEFTY1
   Evidence: PMID 12514185, 3768405, 6250440, 675382
   KEGG R03293; MetaNetX MNXR100699

99. L-proline:(acceptor) oxidoreductase, EC 1.5.99.8
   FAD + proline → 1-pyrroline-5-carboxylate + FADH2 + H+  (mitochondria)
   Genes: PRODH or PRODH2
   KEGG R10507; MetaNetX MNXR103187

100. L-Proline:NADP+ 5-oxidoreductase, EC 1.5.1.2
   1-pyrroline-5-carboxylate + 2 H+ + NADPH → NADP+ + proline  (mitochondria)
   Genes: PYCR3 or PYCR2 or PYCR1 or LEFTY1
   KEGG R01251; MetaNetX MNXR102302

Genes: ALDH4A1, OAT, OTC, ARG2, ARG1, PYCR3, PYCR2, PYCR1, LEFTY1, PRODH, PRODH2, ALDH18A1, CA5B, CA5A, NOS2, NOS1, NOS3, AMD1, SRM, SMS, AZIN2, ODC1, AOC1, AOC3, AOC2, AGMAT, GAMT, ALDH3A2, ALDH2, ALDH1B1, ALDH9A1, ALDH7A1, P4HA2, P4HA1, P4HA3, GOT1, GOT2, HOGA1, MTAP, SAT1, SAT2, FAR2, ALDH8A1, FAR1, SMOX, PAOX, DHPS, NAGS, ABHD14A-ACY1, ACY1, CKM, CKMT2, CKB, CKMT1A, CKMT1B, SARDH, MAOB, MAOA, DAO, P4HB